# Biosynthesis of secondary metabolites - Pseudomonas viridiflava (part 2 of 3)
KEGG pathway pvd01110
Organism: Pseudomonas viridiflava (Prokaryotes > Bacteria > other Gammaproteobacteria > Pseudomonas)
The steps and any description are KEGG's general ones. This genome's genes are matched to them by orthology.
Only part of this genome's gene assignments is listed here.

[Cysteine biosynthesis, serine => cysteine (module M00021, complete in this genome)]
(2) O-Acetyl-L-serine + Hydrogen sulfide <=> L-Cysteine. O-Acetyl-L-serine + Hydrogen sulfide <=> L-Cysteine + Acetate (R00897, EC 2.5.1.47). Catalysed by cysteine synthase: cysK (CFBP1590__3913).

[Lysine biosynthesis, DAP aminotransferase pathway, aspartate => lysine (module M00527, partly present)]
(1) L-Aspartate <=> 4-Phospho-L-aspartate. Reaction R00480 (lysC), as in step 1 of module M00018.
(2) 4-Phospho-L-aspartate <=> L-Aspartate 4-semialdehyde. Reaction R02291 (asd), as in step 2 of module M00018.
(3) L-Aspartate 4-semialdehyde <=> (2S,4S)-4-Hydroxy-2,3,4,5-tetrahydrodipicolinate. L-Aspartate 4-semialdehyde + Pyruvate <=> (2S,4S)-4-Hydroxy-2,3,4,5-tetrahydrodipicolinate + H2O (R10147, EC 4.3.3.7). Catalysed by 4-hydroxy-tetrahydrodipicolinate synthase: CFBP1590__2409, dapA (CFBP1590__3953).
(4) (2S,4S)-4-Hydroxy-2,3,4,5-tetrahydrodipicolinate <=> 2,3,4,5-Tetrahydrodipicolinate. 2,3,4,5-Tetrahydrodipicolinate + NAD+ + H2O <=> (2S,4S)-4-Hydroxy-2,3,4,5-tetrahydrodipicolinate + NADH + H+ (R04198, EC 1.17.1.8). Catalysed by 4-hydroxy-tetrahydrodipicolinate reductase: dapB (CFBP1590__4510). Alternatively: 2,3,4,5-Tetrahydrodipicolinate + NADP+ + H2O <=> (2S,4S)-4-Hydroxy-2,3,4,5-tetrahydrodipicolinate + NADPH + H+ (R04199, EC 1.17.1.8). Catalysed by 4-hydroxy-tetrahydrodipicolinate reductase: dapB.
(5) 2,3,4,5-Tetrahydrodipicolinate <=> LL-2,6-Diaminoheptanedioate. Reaction R07613.
(6) LL-2,6-Diaminoheptanedioate <=> meso-2,6-Diaminoheptanedioate (R02735, EC 5.1.1.7). Catalysed by diaminopimelate epimerase: dapF (CFBP1590_0251).
(7) meso-2,6-Diaminoheptanedioate <=> L-Lysine. meso-2,6-Diaminoheptanedioate <=> L-Lysine + CO2 (R00451, EC 4.1.1.20). Catalysed by diaminopimelate decarboxylase: lysA (CFBP1590_0252), CFBP1590__2715.

[Glyoxylate cycle (module M00012, partly present)]
(1) Acetyl-CoA + Oxaloacetate <=> Citrate. Citrate + CoA <=> Acetyl-CoA + H2O + Oxaloacetate (R00351, EC 2.3.3.1, 2.3.3.5). Catalysed by citrate synthase: gltA (CFBP1590__2052); 2-methylcitrate synthase: prpC (CFBP1590__2136).
(2) Citrate <=> cis-Aconitate. Citrate <=> cis-Aconitate + H2O (R01325, EC 4.2.1.3). Catalysed by aconitate hydratase: acnA (CFBP1590__1883); aconitate hydratase 2 / 2-methylisocitrate dehydratase: acnB (CFBP1590__3735).
(3) cis-Aconitate <=> Isocitrate. Isocitrate <=> cis-Aconitate + H2O (R01900, EC 4.2.1.3). Catalysed by aconitate hydratase: acnA; aconitate hydratase 2 / 2-methylisocitrate dehydratase: acnB.
(4) Isocitrate <=> Glyoxylate. Isocitrate <=> Succinate + Glyoxylate (R00479, EC 4.1.3.1). Catalysed by isocitrate/methylisocitrate lyase: aceA (CFBP1590__3292).
(5) Acetyl-CoA + Glyoxylate <=> (S)-Malate. (S)-Malate + CoA <=> Acetyl-CoA + H2O + Glyoxylate (R00472, EC 2.3.3.9). Catalysed by malate synthase: glcB1 (CFBP1590_0551), glcB2 (CFBP1590__3441).
(6) (S)-Malate <=> Oxaloacetate. Reaction R00342.

[Trehalose biosynthesis, D-glucose-1P => trehalose (module M00565, partly present)]
(1) D-Glucose 1-phosphate <=> ADP-glucose. Reaction R00948.
(2) ADP-glucose <=> Amylose. ADP-glucose + Amylose <=> ADP + Amylose (R02421, EC 2.4.1.21). Catalysed by starch synthase: glgA (CFBP1590__3027).
(3) Amylose <=> Starch (R02110, EC 2.4.1.18). Catalysed by 1,4-alpha-glucan branching enzyme: glgB (CFBP1590__2625).
(4) Starch <=> Maltodextrin. Starch + n H2O <=> (n+1) Maltodextrin (R11261, EC 3.2.1.68). Catalysed by isoamylase: glgX (CFBP1590__3032).
(5) Maltodextrin <=> 1-alpha-D-[(1->4)-alpha-D-Glucosyl](n-1)-alpha-D-glucopyranoside (R01824, EC 5.4.99.15). Catalysed by (1->4)-alpha-D-glucan 1-alpha-D-glucosylmutase: CFBP1590__3030.
(6) 1-alpha-D-[(1->4)-alpha-D-Glucosyl](n-1)-alpha-D-glucopyranoside <=> alpha,alpha-Trehalose. 1-alpha-D-[(1->4)-alpha-D-Glucosyl](n-1)-alpha-D-glucopyranoside + H2O <=> alpha,alpha-Trehalose + Maltodextrin (R11256, EC 3.2.1.141). Catalysed by maltooligosyltrehalose trehalohydrolase: CFBP1590__3028.

[Ornithine-ammonia cycle (module M00978, partly present)]
(1) Ammonia <=> L-Glutamine. ATP + L-Glutamate + Ammonia <=> ADP + Orthophosphate + L-Glutamine (R00253, EC 6.3.1.2). Catalysed by glutamine synthetase: puuA (CFBP1590_0352), CFBP1590_0354, CFBP1590__1795, CFBP1590__2289, glnA (CFBP1590__4978).
(2) L-Glutamine <=> Carbamoyl phosphate. 2 ATP + L-Glutamine + HCO3- + H2O <=> 2 ADP + Orthophosphate + L-Glutamate + Carbamoyl phosphate (R00575, EC 6.3.5.5). Catalysed by carbamoyl-phosphate synthase large subunit: carB (CFBP1590__4508); carbamoyl-phosphate synthase small subunit: carA (CFBP1590__4509).
(3) Carbamoyl phosphate <=> L-Citrulline. Carbamoyl phosphate + L-Ornithine <=> Orthophosphate + L-Citrulline (R01398, EC 2.1.3.3). Catalysed by ornithine carbamoyltransferase: argF (CFBP1590__1393).
(4) L-Citrulline <=> N-(L-Arginino)succinate. ATP + L-Citrulline + L-Aspartate <=> AMP + Diphosphate + N-(L-Arginino)succinate (R01954, EC 6.3.4.5). Catalysed by argininosuccinate synthase: argG (CFBP1590__1401).
(5) N-(L-Arginino)succinate <=> L-Arginine. N-(L-Arginino)succinate <=> Fumarate + L-Arginine (R01086, EC 4.3.2.1). Catalysed by argininosuccinate lyase: argH (CFBP1590_0260).
(6) L-Arginine <=> CO2 + Ammonia. Reaction R13308.

[Lutein biosynthesis, plants, lycopene => lutein (module M01040, partly present)]
(1) Lycopene <=> delta-Carotene. Reaction R06963.
(2) delta-Carotene <=> alpha-Carotene (R06962, EC 5.5.1.19). Catalysed by lycopene beta-cyclase: crtY.
(3) alpha-Carotene <=> Zeinoxanthin. alpha-Carotene + 2 Reduced ferredoxin + H+ + Oxygen <=> Zeinoxanthin + 2 Oxidized ferredoxin + H2O (R07530, EC 1.14.15.24). Catalysed by beta-carotene 3-hydroxylase: crtZ.
(4) Zeinoxanthin <=> Lutein. Reaction R07531.

[Further reactions]
- 3-Oxo-OPC8-CoA <=> OPC6-CoA. OPC6-CoA + Acetyl-CoA <=> CoA + 3-Oxo-OPC8-CoA (R07891, EC 2.3.1.16). Catalysed by acetyl-CoA acyltransferase: fadA (CFBP1590__3393).
- 3-Oxo-OPC6-CoA <=> OPC4-CoA. OPC4-CoA + Acetyl-CoA <=> CoA + 3-Oxo-OPC6-CoA (R07895, EC 2.3.1.16). Catalysed by acetyl-CoA acyltransferase: fadA.
- 3-Oxo-OPC4-CoA <=> (+)-7-Isojasmonic acid CoA. (+)-7-Isojasmonic acid CoA + Acetyl-CoA <=> CoA + 3-Oxo-OPC4-CoA (R07899, EC 2.3.1.16). Catalysed by acetyl-CoA acyltransferase: fadA.
- Acetyl-CoA <=> Acetoacetyl-CoA. 2 Acetyl-CoA <=> CoA + Acetoacetyl-CoA (R00238, EC 2.3.1.16, 2.3.1.9). Catalysed by acetyl-CoA C-acetyltransferase: fadI (CFBP1590_0905), CFBP1590__2439, CFBP1590__2833, atoB (CFBP1590__4487); acetyl-CoA acyltransferase: fadA.
- trans-Anhydromevalonate 5-phosphate <=> Isopentenyl phosphate. trans-Anhydromevalonate 5-phosphate <=> Isopentenyl phosphate + CO2 (R12895, EC 4.1.1.126). Catalysed by flavin prenyltransferase: CFBP1590_0826.
- 1,4-Dihydroxy-2-naphthoyl-CoA <=> 1,4-Dihydroxy-2-naphthoate. 1,4-Dihydroxy-2-naphthoyl-CoA + H2O <=> 1,4-Dihydroxy-2-naphthoate + CoA (R07262, EC 3.1.2.28). Catalysed by 1,4-dihydroxy-2-naphthoyl-CoA hydrolase: CFBP1590__2073.
- 2-Phosphoglycolate <=> Glycolate. 2-Phosphoglycolate + H2O <=> Glycolate + Orthophosphate (R01334, EC 3.1.3.18). Catalysed by phosphoglycolate phosphatase: CFBP1590_0122, CFBP1590_0674, CFBP1590__3485, CFBP1590__3819.
- Glycolate + Oxygen <=> Glyoxylate + Hydrogen peroxide (R00475, EC 1.1.3.15). Catalysed by glycolate dehydrogenase FAD-linked subunit: glcD (CFBP1590__3436); glycolate dehydrogenase FAD-binding subunit: glcE (CFBP1590__3437); glycolate dehydrogenase iron-sulfur subunit: glcF (CFBP1590__3438).
- Hydrogen peroxide <=> Oxygen. 2 Hydrogen peroxide <=> Oxygen + 2 H2O (R00009, EC 1.11.1.6). Catalysed by catalase: katE (CFBP1590_0147), cat (CFBP1590_0761), katB (CFBP1590__3467).
- Glycine <=> L-Serine. 5,10-Methylenetetrahydrofolate + Glycine + H2O <=> Tetrahydrofolate + L-Serine (R00945, EC 2.1.2.1). Catalysed by glycine hydroxymethyltransferase: glyA2 (CFBP1590_0528), glyA1 (CFBP1590_0995).
- Hydroxypyruvate <=> D-Glycerate. D-Glycerate + NAD+ <=> Hydroxypyruvate + NADH + H+ (R01388, EC 1.1.1.29, 1.1.1.81). Catalysed by glycerate dehydrogenase: CFBP1590__4370; glyoxylate/hydroxypyruvate/2-ketogluconate reductase: ghrB (CFBP1590__4298); glyoxylate/hydroxypyruvate reductase: CFBP1590__5124.
- Hydroxypyruvate <=> D-Glycerate. D-Glycerate + NADP+ <=> Hydroxypyruvate + NADPH + H+ (R01392, EC 1.1.1.79, 1.1.1.81). Catalysed by glyoxylate/hydroxypyruvate/2-ketogluconate reductase: ghrB; glyoxylate/hydroxypyruvate reductase: CFBP1590__5124.
- Glycine <=> Ammonia. Glycine + Tetrahydrofolate + NAD+ <=> 5,10-Methylenetetrahydrofolate + Ammonia + CO2 + NADH + H+ (R01221, EC 1.4.1.27). Catalysed by glycine cleavage system P protein (glycine dehydrogenase): gcvP (CFBP1590__4246); dihydrolipoyl dehydrogenase: lpdG (CFBP1590__2059); glycine cleavage system T protein (aminomethyltransferase): gcvT (CFBP1590_0313), gcvT (CFBP1590__4247); glycine cleavage system H protein: gcvH2 (CFBP1590_0314), gcvH1 (CFBP1590__4245).
- Demethylmenaquinol <=> Menaquinol. Demethylmenaquinol + S-Adenosyl-L-methionine <=> Menaquinol + S-Adenosyl-L-homocysteine (R09736, EC 2.1.1.163). Catalysed by demethylmenaquinone methyltransferase / 2-methoxy-6-polyprenyl-1,4-benzoquinol methylase: ubiE.
- D-Fructose 6-phosphate <=> D-Mannose 6-phosphate. D-Mannose 6-phosphate <=> D-Fructose 6-phosphate (R00772, EC 5.3.1.8). Catalysed by mannose-1-phosphate guanylyltransferase / mannose-6-phosphate isomerase: manC (CFBP1590__3407), algA (CFBP1590__4288).
- D-Mannose 6-phosphate <=> D-Mannose 1-phosphate (R01818, EC 5.4.2.8). Catalysed by phosphomannomutase / phosphoglucomutase: algC (CFBP1590_0196).
- D-Mannose 1-phosphate <=> GDP-mannose. GTP + D-Mannose 1-phosphate <=> Diphosphate + GDP-mannose (R00885, EC 2.7.7.13). Catalysed by mannose-1-phosphate guanylyltransferase / mannose-6-phosphate isomerase: manC, algA.
- L-Galactose <=> L-Galactono-1,4-lactone. L-Galactose + NAD+ <=> L-Galactono-1,4-lactone + NADH + H+ (R07675, EC 1.1.1.122). Catalysed by D-threo-aldose 1-dehydrogenase: CFBP1590_0241.
- Anthraniloyl-CoA <=> 2-Methylquinolin-4-ol. Anthraniloyl-CoA + 2 Malonyl-CoA <=> 2-Methylquinolin-4-ol + 3 CO2 + 3 CoA (R12049, EC 2.3.1.-). Catalysed by acyl carrier protein: CFBP1590_0456, CFBP1590_0457, CFBP1590__1788, CFBP1590__3811, CFBP1590__3947.
- Indoleglycerol phosphate <=> Indole. Indoleglycerol phosphate <=> Indole + D-Glyceraldehyde 3-phosphate (R02340, EC 4.2.1.20). Catalysed by tryptophan synthase alpha chain: trpA; tryptophan synthase beta chain: trpB.
- L-Methionine <=> S-Adenosyl-L-methionine. Orthophosphate + Diphosphate + S-Adenosyl-L-methionine <=> ATP + L-Methionine + H2O (R00177, EC 2.5.1.6). Catalysed by S-adenosylmethionine synthetase: metK (CFBP1590_0504).
- L-4-Hydroxyphenylglycine + L-Arginine + L-Serine <=> Nocardicin G. 5 ATP + 3 L-4-Hydroxyphenylglycine + L-Arginine + L-Serine + H2O <=> 5 AMP + 5 Diphosphate + Nocardicin G + L-4-Hydroxyphenylglycyl-L-arginine (R10880). Catalysed by MbtH protein: CFBP1590__1995, CFBP1590__3653.
- O-Phospho-L-serine <=> N-[(2S)-2-Amino-2-carboxyethyl]-L-glutamate. O-Phospho-L-serine + L-Glutamate <=> N-[(2S)-2-Amino-2-carboxyethyl]-L-glutamate + Orthophosphate (R11705, EC 2.5.1.140). Catalysed by N-(2-amino-2-carboxyethyl)-L-glutamate synthase: CFBP1590__2853.
- 2-[(2-Aminoethylcarbamoyl)methyl]-2-hydroxybutanedioate <=> 2-[(L-Alanin-3-ylcarbamoyl)methyl]-3-(2-aminoethylcarbamoyl)-2-hydroxypropanoate. ATP + 2-[(2-Aminoethylcarbamoyl)methyl]-2-hydroxybutanedioate + L-2,3-Diaminopropanoate <=> AMP + Diphosphate + 2-[(L-Alanin-3-ylcarbamoyl)methyl]-3-(2-aminoethylcarbamoyl)-2-hydroxypropanoate (R12311, EC 6.3.2.55). Catalysed by 2-[(L-alanin-3-ylcarbamoyl)methyl]-3-(2-aminoethylcarbamoyl)-2-hydroxypropanoate/diaminobutyryl-citryl-ethanolamine synthase: CFBP1590__2717.
- 2-[(L-Alanin-3-ylcarbamoyl)methyl]-3-(2-aminoethylcarbamoyl)-2-hydroxypropanoate <=> Staphyloferrin B. ATP + 2-[(L-Alanin-3-ylcarbamoyl)methyl]-3-(2-aminoethylcarbamoyl)-2-hydroxypropanoate + 2-Oxoglutarate <=> AMP + Diphosphate + Staphyloferrin B (R12312, EC 6.3.2.56). Catalysed by staphyloferrin B/achromobactin synthase: CFBP1590__2719.
- Canthaxanthin <=> Phoenicoxanthin. Canthaxanthin + 2 Reduced ferredoxin + H+ + Oxygen <=> Phoenicoxanthin + 2 Oxidized ferredoxin + H2O (R07568, EC 1.14.15.24). Catalysed by beta-carotene 3-hydroxylase: crtZ.
- Phoenicoxanthin <=> Astaxanthin. Phoenicoxanthin + 2 Reduced ferredoxin + H+ + Oxygen <=> Astaxanthin + 2 Oxidized ferredoxin + H2O (R07572, EC 1.14.15.24). Catalysed by beta-carotene 3-hydroxylase: crtZ.
- L-Arogenate <=> L-Phenylalanine. L-Arogenate <=> L-Phenylalanine + H2O + CO2 (R00691, EC 4.2.1.51, 4.2.1.91). Catalysed by cyclohexadienyl dehydratase: pheC; chorismate mutase / prephenate dehydratase: pheA.
- 3-Dehydroshikimate <=> 3,4-Dihydroxybenzoate. 3-Dehydroshikimate <=> 3,4-Dihydroxybenzoate + H2O (R01627, EC 4.2.1.118). Catalysed by 3-dehydroshikimate dehydratase: CFBP1590__2181.
- L-Glutamate + L-Cysteine => gamma-L-Glutamyl-L-cysteine. ATP + L-Glutamate + L-Cysteine <=> ADP + Orthophosphate + gamma-L-Glutamyl-L-cysteine (R00894, EC 6.3.2.2). Catalysed by glutamate---cysteine ligase: gshA (CFBP1590_0322).
- trans,trans-Farnesyl diphosphate <=> di-trans,poly-cis-Undecaprenyl diphosphate. trans,trans-Farnesyl diphosphate + 8 Isopentenyl diphosphate <=> di-trans,poly-cis-Undecaprenyl diphosphate + 8 Diphosphate (R06447, EC 2.5.1.31). Catalysed by undecaprenyl diphosphate synthase: uppS (CFBP1590__4042).
- trans,trans-Farnesyl diphosphate <=> all-trans-Octaprenyl diphosphate. trans,trans-Farnesyl diphosphate + 5 Isopentenyl diphosphate <=> all-trans-Octaprenyl diphosphate + 5 Diphosphate (R09248, EC 2.5.1.90). Catalysed by octaprenyl-diphosphate synthase: ispB (CFBP1590__1008).
- Acyl-carrier protein + Malonyl-CoA <=> Malonyl-[acyl-carrier protein]. Malonyl-CoA + Acyl-carrier protein <=> CoA + Malonyl-[acyl-carrier protein] (R01626, EC 2.3.1.39). Catalysed by [acyl-carrier-protein] S-malonyltransferase: fabD (CFBP1590__3813).
- Acetyl-CoA <=> Malonyl-CoA. ATP + Acetyl-CoA + HCO3- <=> ADP + Orthophosphate + Malonyl-CoA (R00742, EC 6.4.1.2). Catalysed by acetyl-CoA carboxylase, biotin carboxylase subunit: accC (CFBP1590_0869); acetyl-CoA carboxylase carboxyl transferase subunit alpha: accA (CFBP1590__4030); acetyl-CoA carboxylase carboxyl transferase subunit beta: accD (CFBP1590__3795); acetyl-CoA carboxylase biotin carboxyl carrier protein: accB (CFBP1590_0870); acetyl-CoA/propionyl-CoA/long-chain acyl-CoA carboxylase, biotin carboxylase, biotin carboxyl carrier protein: bccA (CFBP1590__3636).
- Acetaldehyde <=> Acetate. Acetaldehyde + NAD+ + H2O <=> Acetate + NADH + H+ (R00710, EC 1.2.1.3). Catalysed by aldehyde dehydrogenase (NAD+): CFBP1590__1751, ald (CFBP1590__3534).
- Acetate <=> Acetyl-CoA. ATP + Acetate + CoA <=> AMP + Diphosphate + Acetyl-CoA (R00235, EC 6.2.1.1). Catalysed by acetyl-CoA synthetase: acsA (CFBP1590__3564), acsA2 (CFBP1590__4485).
- Propanoyl-CoA + Acetyl-CoA <=> 2-Methylacetoacetyl-CoA. Propanoyl-CoA + Acetyl-CoA <=> CoA + 2-Methylacetoacetyl-CoA (R00927, EC 2.3.1.16). Catalysed by acetyl-CoA acyltransferase: fadA.
- cis-beta-D-Glucosyl-2-hydroxycinnamate <=> cis-2-Hydroxycinnamate. cis-beta-D-Glucosyl-2-hydroxycinnamate + H2O <=> cis-2-Hydroxycinnamate + D-Glucose (R04998, EC 3.2.1.21). Catalysed by beta-glucosidase: bglX (CFBP1590__1281), CFBP1590__1731, CFBP1590__2370, CFBP1590__3220.
- Acetaldehyde <=> Acetate. Acetaldehyde + NADP+ + H2O <=> Acetate + NADPH + H+ (R00711, EC 1.2.1.-). Catalysed by aldehyde dehydrogenase: aldA (CFBP1590_0824).
- Malonyl-CoA <=> Dodecanoyl-[acyl-carrier protein]. Malonyl-CoA + Acetyl-CoA <=> Dodecanoyl-[acyl-carrier protein] (R11671). Catalysed by 3-oxoacyl-[acyl-carrier protein] reductase: fabG (CFBP1590_0442), CFBP1590_0904, CFBP1590__1194, CFBP1590__1356, bdcA (CFBP1590__1948), fabG (CFBP1590__3812); enoyl-[acyl-carrier protein] reductase I: fabI (CFBP1590__3711); [acyl-carrier-protein] S-malonyltransferase: fabD.
- 4-Hydroxybenzoyl-CoA <=> 4-Hydroxybenzoate. 4-Hydroxybenzoyl-CoA + H2O <=> 4-Hydroxybenzoate + CoA (R01301, EC 3.1.2.23). Catalysed by 4-hydroxybenzoyl-CoA thioesterase: CFBP1590__3976.
- L-Aspartate <=> Oxaloacetate. L-Aspartate + 2-Oxoglutarate <=> Oxaloacetate + L-Glutamate (R00355, EC 2.6.1.1). Catalysed by aspartate aminotransferase: phhC.
- Oxaloacetate <=> Phosphoenolpyruvate. ATP + Oxaloacetate <=> ADP + Phosphoenolpyruvate + CO2 (R00341, EC 4.1.1.49). Catalysed by phosphoenolpyruvate carboxykinase (ATP): pckA (CFBP1590_0332).
- Phosphoenolpyruvate + Glycerone <=> Pyruvate + Glycerone phosphate (R01012, EC 2.7.1.121). Catalysed by phosphoenolpyruvate---glycerone phosphotransferase subunit DhaK: CFBP1590__2689.
- Pyruvate <=> Phosphoenolpyruvate. ATP + Pyruvate + H2O <=> AMP + Phosphoenolpyruvate + Orthophosphate (R00199, EC 2.7.9.2). Catalysed by pyruvate, water dikinase: ppsA (CFBP1590__2140).
- Pyruvate <=> Phosphoenolpyruvate. ATP + Pyruvate <=> ADP + Phosphoenolpyruvate (R00200, EC 2.7.1.40). Catalysed by pyruvate kinase: pykA (CFBP1590__1242).
- Pyruvate <=> Acetyl-CoA. Pyruvate + CoA + NAD+ <=> Acetyl-CoA + CO2 + NADH + H+ (R00209, EC 1.2.1.104). Catalysed by pyruvate dehydrogenase E1 component: pdhA (CFBP1590__3864), aceE (CFBP1590__4820); dihydrolipoyl dehydrogenase: lpdG; pyruvate dehydrogenase E2 component (dihydrolipoyllysine-residue acetyltransferase): aceF (CFBP1590__4821).
- 4-Coumarate <=> 4-Hydroxystyrene. 4-Coumarate <=> 4-Hydroxystyrene + CO2 (R02952, EC 4.1.1.102). Catalysed by flavin prenyltransferase: CFBP1590_0826.
- Feruloyl-CoA <=> 4-Hydroxy-3-methoxyphenyl-beta-hydroxypropanoyl-CoA. Feruloyl-CoA + H2O <=> 4-Hydroxy-3-methoxyphenyl-beta-hydroxypropanoyl-CoA (R05772, EC 4.1.2.61). Catalysed by feruloyl-CoA hydratase/lyase: CFBP1590__2836.
- 4-Hydroxy-3-methoxyphenyl-beta-hydroxypropanoyl-CoA <=> 4-Hydroxy-3-methoxy-benzaldehyde. 4-Hydroxy-3-methoxyphenyl-beta-hydroxypropanoyl-CoA <=> 4-Hydroxy-3-methoxy-benzaldehyde + Acetyl-CoA (R05773, EC 4.1.2.61). Catalysed by feruloyl-CoA hydratase/lyase: CFBP1590__2836.
- Sinapyl alcohol <=> Syringyl lignin (R03919, EC 1.11.1.21). Catalysed by catalase-peroxidase: katG (CFBP1590__3966).
- Dopamine <=> 3,4-Dihydroxyphenylacetaldehyde. Dopamine + H2O + Oxygen <=> 3,4-Dihydroxyphenylacetaldehyde + Ammonia + Hydrogen peroxide (R04300, EC 1.4.3.4). Catalysed by monoamine oxidase: CFBP1590_0475, CFBP1590__2749.
- L-Tyrosine <=> 3-(4-Hydroxyphenyl)pyruvate. L-Tyrosine + 2-Oxoglutarate <=> 3-(4-Hydroxyphenyl)pyruvate + L-Glutamate (R00734, EC 2.6.1.1, 2.6.1.57, 2.6.1.9). Catalysed by aspartate aminotransferase: phhC; histidinol-phosphate aminotransferase: hisC; aromatic-amino-acid transaminase: aspC, tyrB.
- Coniferyl alcohol <=> Guaiacyl lignin (R02596, EC 1.11.1.21). Catalysed by catalase-peroxidase: katG.
- 4-Coumaryl alcohol <=> p-Hydroxyphenyl lignin (R04007, EC 1.11.1.21). Catalysed by catalase-peroxidase: katG.
- all-trans-Neurosporene <=> beta-Zeacarotene (R04801, EC 5.5.1.19). Catalysed by lycopene beta-cyclase: crtY.
- Dimethylallyl diphosphate <=> tRNA containing 6-isopentenyladenosine. Dimethylallyl diphosphate + tRNA adenine <=> Diphosphate + tRNA containing 6-isopentenyladenosine (R01122, EC 2.5.1.75). Catalysed by tRNA dimethylallyltransferase: miaA (CFBP1590__4765).
- Dimethylallyl diphosphate <=> 1-Hydroxy-2-methyl-2-butenyl 4-diphosphate. Dimethylallyl diphosphate + 2 Oxidized ferredoxin + H2O <=> 1-Hydroxy-2-methyl-2-butenyl 4-diphosphate + 2 Reduced ferredoxin + 2 H+ (R08210, EC 1.17.7.4). Catalysed by 4-hydroxy-3-methylbut-2-en-1-yl diphosphate reductase: ispH.
- Menaquinone <=> Menaquinol. Menaquinone + H+ + NADH <=> Menaquinol + NAD+ (R02964, EC 1.6.5.2). Catalysed by NAD(P)H dehydrogenase (quinone): CFBP1590__1604, CFBP1590__2778; NAD(P)H dehydrogenase (quinone): CFBP1590__1559; NAD(P)H dehydrogenase (quinone): CFBP1590__2982, qorB (CFBP1590__3111).
- 2,3-Dihydroxybenzoate <=> Enterochelin. 6 ATP + 3 2,3-Dihydroxybenzoate + 3 L-Serine <=> Enterochelin + 6 AMP + 6 Diphosphate (R07644, EC 6.3.2.14). Catalysed by enterobactin synthetase component D / holo-[acyl-carrier protein] synthase: CFBP1590__1548.
- Phylloquinol <=> Phylloquinone. Phylloquinone + NADH + H+ <=> Phylloquinol + NAD+ (R03816, EC 1.6.5.2). Catalysed by NAD(P)H dehydrogenase (quinone): CFBP1590__1604, CFBP1590__2778; NAD(P)H dehydrogenase (quinone): CFBP1590__1559; NAD(P)H dehydrogenase (quinone): CFBP1590__2982, qorB.
- Diacetyl <=> (S)-Acetoin. Diacetyl + NADH + H+ <=> (S)-Acetoin + NAD+ (R09078, EC 1.1.1.304). Catalysed by meso-butanediol dehydrogenase / (S,S)-butanediol dehydrogenase / diacetyl reductase: CFBP1590__2729; meso-butanediol dehydrogenase / (S,S)-butanediol dehydrogenase / diacetyl reductase: CFBP1590__4550.
- L-Valine <=> 3-Methyl-2-oxobutanoic acid. L-Valine + Pyruvate <=> 3-Methyl-2-oxobutanoic acid + L-Alanine (R01215, EC 2.6.1.66). Catalysed by alanine-synthesizing transaminase: alaA (CFBP1590__1654).
- L-Valine <=> 3-Methyl-2-oxobutanoic acid. L-Valine + H2O + NAD+ <=> 3-Methyl-2-oxobutanoic acid + Ammonia + NADH + H+ (R01434, EC 1.4.1.9). Catalysed by leucine dehydrogenase: ldh (CFBP1590__4326).
- L-Isoleucine <=> (S)-3-Methyl-2-oxopentanoic acid. L-Isoleucine + NAD+ + H2O <=> (S)-3-Methyl-2-oxopentanoic acid + Ammonia + NADH + H+ (R02196, EC 1.4.1.9). Catalysed by leucine dehydrogenase: ldh.
- 2-Oxoglutarate <=> Succinyl-CoA. 2-Oxoglutarate + CoA + NAD+ <=> Succinyl-CoA + CO2 + NADH + H+ (R08549, EC 1.2.1.105). Catalysed by 2-oxoglutarate dehydrogenase E1 component: sucA (CFBP1590__2057); dihydrolipoyl dehydrogenase: lpdG; 2-oxoglutarate dehydrogenase E2 component (dihydrolipoamide succinyltransferase): sucB (CFBP1590__2058).
- L-Glutamate <=> 2-Oxoglutarate. 2 L-Glutamate + NADP+ <=> L-Glutamine + 2-Oxoglutarate + NADPH + H+ (R00114, EC 1.4.1.13). Catalysed by glutamate synthase (NADPH) large chain: gltB (CFBP1590__4965); glutamate synthase (NADPH) small chain: gltD (CFBP1590__4964).
- L-Glutamate <=> L-Glutamyl 5-phosphate. ATP + L-Glutamate <=> ADP + L-Glutamyl 5-phosphate (R00239, EC 2.7.2.11). Catalysed by glutamate 5-kinase: proB (CFBP1590__1012).
- L-Glutamate <=> N-Acetyl-L-glutamate. Acetyl-CoA + L-Glutamate <=> CoA + N-Acetyl-L-glutamate (R00259, EC 2.3.1.1). Catalysed by glutamate N-acetyltransferase / amino-acid N-acetyltransferase: argJ (CFBP1590__1182); amino-acid N-acetyltransferase: argA (CFBP1590_0321).
- N-Acetyl-L-glutamate <=> N-Acetyl-L-glutamate 5-phosphate. ATP + N-Acetyl-L-glutamate <=> ADP + N-Acetyl-L-glutamate 5-phosphate (R02649, EC 2.7.2.8). Catalysed by acetylglutamate kinase: argB (CFBP1590_0195).
- L-Glutamate + L-Aspartate 4-semialdehyde <=> 2-Oxoglutarate + L-2,4-Diaminobutanoate (R06977, EC 2.6.1.76). Catalysed by diaminobutyrate-2-oxoglutarate transaminase: rhbA (CFBP1590__1994), dat (CFBP1590__2713).
- Uroporphyrinogen I <=> Coproporphyrinogen I. Uroporphyrinogen I <=> Coproporphyrinogen I + 4 CO2 (R04972, EC 4.1.1.37). Catalysed by uroporphyrinogen decarboxylase: hemE.
- Protoporphyrin <=> Magnesium protoporphyrin. ATP + Protoporphyrin + Magnesium cation + H2O <=> ADP + Orthophosphate + Magnesium protoporphyrin + 2 H+ (R03877, EC 6.6.1.1). Catalysed by magnesium chelatase subunit I: CFBP1590__3049.
- Heme <=> Heme O. Heme + H2O + trans,trans-Farnesyl diphosphate <=> Heme O + Diphosphate (R07411, EC 2.5.1.141). Catalysed by heme o synthase: cyoE1 (CFBP1590_0142), cyoE (CFBP1590__4198).
- Heme O <=> Heme A. Heme O + H2O + 2 Acceptor <=> Heme A + 2 Reduced acceptor (R07412, EC 1.17.99.9). Catalysed by heme a synthase: CFBP1590_0141.
- Heme <=> Biliverdin-IX-delta. Heme + 3 Reduced acceptor + 3 Oxygen <=> Biliverdin-IX-delta + CO + Fe2+ + 3 Acceptor + 3 H2O (R11816, EC 1.14.99.58). Catalysed by heme oxygenase (biliverdin-IX-beta and delta-forming): CFBP1590__1195.
- 3-Phospho-D-glycerate <=> 3-Phospho-D-glyceroyl phosphate. ATP + 3-Phospho-D-glycerate <=> ADP + 3-Phospho-D-glyceroyl phosphate (R01512, EC 2.7.2.3). Catalysed by phosphoglycerate kinase: pgk (CFBP1590_0508).
- 3-Phospho-D-glycerate <=> 3-Phosphonooxypyruvate. 3-Phospho-D-glycerate + NAD+ <=> 3-Phosphonooxypyruvate + NADH + H+ (R01513, EC 1.1.1.95). Catalysed by D-3-phosphoglycerate dehydrogenase / 2-oxoglutarate reductase: serA (CFBP1590__5120).
- L-Serine <=> Pyruvate. L-Serine <=> Pyruvate + Ammonia (R00220, EC 4.3.1.17, 4.3.1.19). Catalysed by L-serine dehydratase: sdaA (CFBP1590__1756); threonine dehydratase: ilvA (CFBP1590__3787), ilvA (CFBP1590__4593), ilvA (CFBP1590__5114).
- L-Serine <=> O-Phospho-L-serine. O-Phospho-L-serine + H2O <=> L-Serine + Orthophosphate (R00582, EC 3.1.3.3). Catalysed by phosphoserine phosphatase: CFBP1590__4780; phosphoserine / homoserine phosphotransferase: CFBP1590__2129.
- O-Phospho-L-serine <=> 3-Phosphonooxypyruvate. O-Phospho-L-serine + 2-Oxoglutarate <=> 3-Phosphonooxypyruvate + L-Glutamate (R04173, EC 2.6.1.52). Catalysed by phosphoserine aminotransferase: serC (CFBP1590__1620).
- L-Cystathionine <=> L-Homocysteine. L-Cystathionine + H2O <=> L-Homocysteine + Ammonia + Pyruvate (R01286, EC 4.4.1.13). Catalysed by cysteine-S-conjugate beta-lyase: metC (CFBP1590_0808).
- L-Homocysteine <=> L-Methionine. 5-Methyltetrahydrofolate + L-Homocysteine <=> Tetrahydrofolate + L-Methionine (R00946, EC 2.1.1.13). Catalysed by 5-methyltetrahydrofolate--homocysteine methyltransferase: metH (CFBP1590__2596).
- 2-(2'-Methylthio)ethylmalic acid <=> 3-(2'-Methylthio)ethylmalic acid (R08620, EC 4.2.1.170). Catalysed by 3-isopropylmalate/(R)-2-methylmalate dehydratase large subunit: leuC.
- 2-Oxo-5-methylthiopentanoic acid <=> Homomethionine. 2-Oxo-5-methylthiopentanoic acid + L-Amino acid <=> Homomethionine + 2-Oxo acid (R08622, EC 2.6.1.-). Catalysed by branched-chain amino acid aminotransferase: ilvE.
- L-Homocysteine <=> L-Methionine. 5-Methyltetrahydropteroyltri-L-glutamate + L-Homocysteine <=> Tetrahydropteroyltri-L-glutamate + L-Methionine (R04405, EC 2.1.1.14). Catalysed by 5-methyltetrahydropteroyltriglutamate--homocysteine methyltransferase: metE (CFBP1590__2704).
- D-Glycerate <=> 2-Phospho-D-glycerate. D-Glycerate + ATP <=> 2-Phospho-D-glycerate + ADP (R08572, EC 2.7.1.165). Catalysed by glycerate 2-kinase: glxK (CFBP1590__3189).
- 2-Phospho-D-glycerate <=> Phosphoenolpyruvate. 2-Phospho-D-glycerate <=> Phosphoenolpyruvate + H2O (R00658, EC 4.2.1.11). Catalysed by enolase 1/2/3: eno1 (CFBP1590__4025).
- 2-Phospho-D-glycerate <=> 3-Phospho-D-glycerate (R01518, EC 5.4.2.11, 5.4.2.12). Catalysed by 2,3-bisphosphoglycerate-independent phosphoglycerate mutase: gpmI (CFBP1590__5142); 2,3-bisphosphoglycerate-dependent phosphoglycerate mutase: CFBP1590__5091.
- Ammonia <=> L-Glutamine. L-Glutamine + H2O <=> L-Glutamate + Ammonia (R00256, EC 3.5.1.2, 6.3.5.5). Catalysed by glutaminase: glsA (CFBP1590__3134); carbamoyl-phosphate synthase large subunit: carB; carbamoyl-phosphate synthase small subunit: carA.
- L-Proline <=> (S)-1-Pyrroline-5-carboxylate. L-Proline + NAD+ <=> (S)-1-Pyrroline-5-carboxylate + NADH + H+ (R01248, EC 1.5.1.2). Catalysed by pyrroline-5-carboxylate reductase: proC (CFBP1590__4876).
- L-Proline <=> (S)-1-Pyrroline-5-carboxylate. L-Proline + NADP+ <=> (S)-1-Pyrroline-5-carboxylate + NADPH + H+ (R01251, EC 1.5.1.2). Catalysed by pyrroline-5-carboxylate reductase: proC.
- L-Proline <=> (S)-1-Pyrroline-5-carboxylate. L-Proline + Quinone <=> (S)-1-Pyrroline-5-carboxylate + Hydroquinone (R01253, EC 1.5.5.2). Catalysed by RHH-type transcriptional regulator, proline utilization regulon repressor / proline dehydrogenase / delta 1-pyrroline-5-carboxylate dehydrogenase: putA (CFBP1590__4852).
- ATP + Glycerol <=> ADP + sn-Glycerol 3-phosphate (R00847, EC 2.7.1.30). Catalysed by glycerol kinase: glpK (CFBP1590__1389), glpK2 (CFBP1590__2736).
- Links D-Glyceraldehyde and D-Glycerate. D-Glyceraldehyde + NAD+ + H2O <=> D-Glycerate + NADH + H+ (R01752, EC 1.2.1.3). Catalysed by aldehyde dehydrogenase (NAD+): CFBP1590__1751, ald.
- Links Triacylglycerol and 1,2-Diacyl-sn-glycerol. Triacylglycerol + H2O <=> 1,2-Diacyl-sn-glycerol + Fatty acid (R02250, EC 3.1.1.3). Catalysed by triacylglycerol lipase: CFBP1590__4725.
- CDP-diacylglycerol <=> Phosphatidylserine. CDP-diacylglycerol + L-Serine <=> CMP + Phosphatidylserine (R01800, EC 2.7.8.8). Catalysed by CDP-diacylglycerol---serine O-phosphatidyltransferase: pssA (CFBP1590__3346); CDP-diacylglycerol---serine O-phosphatidyltransferase: CFBP1590__4458.
- Phosphatidylserine <=> Phosphatidylethanolamine. Phosphatidylserine <=> Phosphatidylethanolamine + CO2 (R02055, EC 4.1.1.65). Catalysed by phosphatidylserine decarboxylase: psd (CFBP1590__4778).
- Phosphatidate <=> CDP-diacylglycerol. CTP + Phosphatidate <=> Diphosphate + CDP-diacylglycerol (R01799, EC 2.7.7.41). Catalysed by phosphatidate cytidylyltransferase: cdsA (CFBP1590__4041), CFBP1590__5411.
- CDP-diacylglycerol <=> Phosphatidylcholine. CDP-diacylglycerol + Choline <=> CMP + Phosphatidylcholine (R05794, EC 2.7.8.24). Catalysed by phosphatidylcholine synthase: pcs (CFBP1590__4443).
- Phosphatidate <=> 1-Acyl-sn-glycerol 3-phosphate. Phosphatidate + CoA <=> 1-Acyl-sn-glycerol 3-phosphate + Acyl-CoA (R02241, EC 2.3.1.51). Catalysed by 1-acyl-sn-glycerol-3-phosphate acyltransferase: CFBP1590_0087.
- 1,2-Diacyl-sn-glycerol <=> Phosphatidate. ATP + 1,2-Diacyl-sn-glycerol <=> ADP + Phosphatidate (R02240, EC 2.7.1.107). Catalysed by diacylglycerol kinase (ATP): dgkA (CFBP1590__4004).
